AGORA2 Escherichia coli KTE22: NAD metabolism
Organism: Escherichia coli KTE22
20 reactions and 31 genes.

reaction | equation | compartment | EC | gene rule | PMID
L-aspartate oxidase | L-aspartate + H2O + O2 → Hydrogen peroxide + Ammonium + Oxaloacetate | cytosol | 1.4.3.16 | WP_001094478.1 or WEA_RS12065 | -
L-aspartate oxidase | L-aspartate + Fumarate → H+ + Iminoaspartate + Succinate | cytosol | 1.4.3.16 | - | -
quinolinate synthase | Dihydroxyacetone phosphate + Iminoaspartate → 2 H2O + phosphate + quinolinate(2-) | cytosol | 4.1.99.- | 1169341.3.486.peg | -
Nicotinate-Nucleotide Diphosphorylase (Carboxylating) | 2 H+ + 5-Phospho-alpha-D-ribose 1-diphosphate + quinolinate(2-) → CO2 + Nicotinate D-ribonucleotide + Diphosphate | cytosol | 2.4.2.19 | 1169341.3.4809.peg | -
Nicotinate-Nucleotide Adenylyltransferase | ATP + H+ + Nicotinate D-ribonucleotide → Deamino-NAD+ + Diphosphate | cytosol | 2.7.7.1, 2.7.7.18 | 1169341.3.393_4.peg | -
NAD synthase (nh3) | ATP + Deamino-NAD+ + Ammonium → AMP + H+ + NAD+ + Diphosphate | cytosol | 6.3.1.5, 6.3.5.1 | 1169341.3.1521.peg | -
NAD Synthase (Glutamine-Hydrolysing) | ATP + Deamino-NAD+ + L-glutamine + H2O → AMP + L-glutamate + H+ + NAD+ + Diphosphate | cytosol | 6.3.5.1 | WP_000970064.1 | -
Nicotinate-nucleotide dimethylbenzimidazole phosphoribosyltransferase | 5,6-Dimethylbenzimidazole + Nicotinate D-ribonucleotide → N1-(5-Phospho-alpha-D-ribosyl)-5,6-dimethylbenzimidazole + H+ + Nicotinate | cytosol | 2.4.2.21 | WEA_RS15150 or WP_001166163.1 | -
NAPRTase | H+ + Nicotinate + 5-Phospho-alpha-D-ribose 1-diphosphate → Nicotinate D-ribonucleotide + Diphosphate | cytosol | 2.4.2.11 | WEA_RS20435 or WP_001298298.1 | -
Nicotinate D-Ribonucleotide Phosphohydrolase | H2O + Nicotinate D-ribonucleotide → Nicotinate D-ribonucleoside + phosphate | cytosol | 3.1.3.-, 3.1.3.5 | WEA_RS04545 or WEA_RS22450 or WEA_RS04555 or WEA_RS04560 | -
nucleotide phosphatase | H+ + Nicotinate + alpha-D-Ribose 1-phosphate ⇌ Nicotinate D-ribonucleoside + phosphate | cytosol | 2.4.2.1 | WEA_RS01730 or (WP_000224879.1 or WP_000283878.1) | -
L-aspartate oxidase | L-aspartate + O2 → Hydrogen peroxide + H+ + Iminoaspartate | cytosol | 1.4.3.16 | 1169341.3.2481.peg | -
NAD Kinase | ATP + NAD+ → ADP + H+ + NADP+ | cytosol | 2.7.1.23 | WEA_RS11860 | -
NAD kinase (dTTP) | dTTP + NAD+ → dTDP + H+ + NADP+ | cytosol | 2.7.1.23 | WEA_RS11860 | -
NADP phosphatase | H2O + NADP+ → NAD+ + phosphate | cytosol | 3.1.3.-, 3.1.3.1, 3.1.3.2 | WP_001298457.1 | -
nicotinamide-nucleotide adenylyltransferase | ATP + H+ + NMN → NAD+ + Diphosphate | cytosol | 2.7.7.1, 2.7.7.18 | (WEA_RS03925 or WEA_RS01700) or WEA_RS21825 | -
NMN phosphatase | ADP + H+ + NMN → ATP + N-Ribosylnicotinamide | cytosol | 3.1.3.2 | (WEA_RS01700 or WEA_RS03925) or WEA_RS01535 | -
Purine-Nucleoside Phosphorylase | phosphate + N-Ribosylnicotinamide ⇌ H+ + Nicotinamide + alpha-D-Ribose 1-phosphate | cytosol | 2.4.2.-, 2.4.2.1 | WEA_RS01730 or (WP_000224879.1 or WP_000283878.1) | -
nicotinamidase | H2O + Nicotinamide → Nicotinate + Ammonium | cytosol | 3.5.1.19 | WEA_RS16465 | -
NAD(P) transhydrogenase (B-specific) | NAD+ + NADPH ⇌ NADH + NADP+ | cytosol | 1.6.1.1 | (WP_001120810.1 or WEA_RS04430) or WEA_RS17270 or (WP_000014036.1 or WEA_RS17275) | -